AGORA 1.03 Blautia wexlerae DSM 19850: beta-Alanine metabolism
Organism: Blautia wexlerae DSM 19850
4 reactions and 5 genes.

reaction | equation | compartment | EC | gene rule | PMID
ABUTD: Aminobutyraldehyde Dehydrogenase | 4-Aminobutanal + H2O + NAD+ => 4-Aminobutanoate + 2 H+ + NADH | cytosol | 1.2.1.-, 1.2.1.19, 1.2.1.3 | g.207068.CDS.1651 or g.207068.CDS.305 | -
ABUTR: 4-Aminobutyraldehyde:nad[c]+ oxidoreductase | 4-Aminobutanal + H2O + NADP+ <=> 4-Aminobutanoate + 2 H+ + NADPH | cytosol | - | g.207068.CDS.1651 | -
ASP1DC: Aspartate 1-Decarboxylase | L-aspartate(1-) + H+ => beta-alanine + CO2 | cytosol | 4.1.1.11, 4.1.1.15 | g.207068.CDS.3115 or (g.207068.CDS.1160 or g.207068.CDS.4190) | -
BAMPPALDOX: Beta-Aminopropion Aldehyde:NAD+ Oxidoreductase | beta-Aminopropion aldehyde + H2O + NAD+ => beta-alanine + 2 H+ + NADH | cytosol | - | g.207068.CDS.1651 | -

Genes: g.207068.CDS.1651, g.207068.CDS.305, g.207068.CDS.3115, g.207068.CDS.1160, g.207068.CDS.4190